A KEGG organism pathway
Organism: Moraxella bovis (Prokaryotes > Bacteria > other Gammaproteobacteria > Moraxella) (part 2 of 5)
Derived from the reference map by orthology, which does not show that the pathway is active here.

Reaction sequence 11:
Step 2: Formamidopyrimidine nucleoside triphosphate <=> 2,5-Diaminopyrimidine nucleoside triphosphate. Formamidopyrimidine nucleoside triphosphate + H2O <=> 2,5-Diaminopyrimidine nucleoside triphosphate + Formate (R05046, EC 3.5.4.16). Catalysed by GTP cyclohydrolase IA: folE.
Step 3: 2,5-Diaminopyrimidine nucleoside triphosphate <=> 2,5-Diamino-6-(5'-triphosphoryl-3',4'-trihydroxy-2'-oxopentyl)-amino-4-oxopyrimidine (R05048, EC 3.5.4.16). Catalysed by GTP cyclohydrolase IA: folE.
Step 4: 2,5-Diamino-6-(5'-triphosphoryl-3',4'-trihydroxy-2'-oxopentyl)-amino-4-oxopyrimidine <=> 7,8-Dihydroneopterin 3'-triphosphate. 7,8-Dihydroneopterin 3'-triphosphate + H2O <=> 2,5-Diamino-6-(5'-triphosphoryl-3',4'-trihydroxy-2'-oxopentyl)-amino-4-oxopyrimidine (R04639, EC 3.5.4.16). Catalysed by GTP cyclohydrolase IA: folE.
Step 5: 7,8-Dihydroneopterin 3'-triphosphate <=> 6-Carboxy-5,6,7,8-tetrahydropterin. 7,8-Dihydroneopterin 3'-triphosphate + H2O <=> 6-Carboxy-5,6,7,8-tetrahydropterin + Acetaldehyde + Triphosphate (R09959, EC 4.1.2.50). Catalysed by 6-pyruvoyltetrahydropterin/6-carboxytetrahydropterin synthase: DQF64_08435.
Step 6: 6-Carboxy-5,6,7,8-tetrahydropterin <=> 7-Carboxy-7-carbaguanine. 6-Carboxy-5,6,7,8-tetrahydropterin <=> 7-Carboxy-7-carbaguanine + Ammonia (R10002, EC 4.3.99.3). Catalysed by 7-carboxy-7-deazaguanine synthase: DQF64_03270.
Step 7: 7-Carboxy-7-carbaguanine <=> 7-Cyano-7-carbaguanine. 2 ATP + Ammonia + 7-Carboxy-7-carbaguanine <=> 2 AMP + 2 Diphosphate + 7-Cyano-7-carbaguanine (R09978, EC 6.3.4.20). Catalysed by 7-cyano-7-deazaguanine synthase: queC (DQF64_08370).
Step 8: 7-Cyano-7-carbaguanine <=> 7-Aminomethyl-7-carbaguanine. 7-Aminomethyl-7-carbaguanine + 2 NADP+ <=> 7-Cyano-7-carbaguanine + 2 NADPH + 2 H+ (R07605, EC 1.7.1.13). Catalysed by 7-cyano-7-deazaguanine reductase: DQF64_03455.

Reaction sequence 12:
Step 1: Phosphoenolpyruvate + D-Erythrose 4-phosphate <=> 2-Dehydro-3-deoxy-D-arabino-heptonate 7-phosphate. Phosphoenolpyruvate + D-Erythrose 4-phosphate + H2O <=> 2-Dehydro-3-deoxy-D-arabino-heptonate 7-phosphate + Orthophosphate (R01826, EC 2.5.1.54). Catalysed by 3-deoxy-7-phosphoheptulonate synthase: DQF64_04290.
Step 2: 2-Dehydro-3-deoxy-D-arabino-heptonate 7-phosphate <=> 3-Dehydroquinate. 2-Dehydro-3-deoxy-D-arabino-heptonate 7-phosphate <=> 3-Dehydroquinate + Orthophosphate (R03083, EC 4.2.3.4). Catalysed by 3-dehydroquinate synthase: DQF64_03410.
Step 3: 3-Dehydroquinate <=> 3-Dehydroshikimate. 3-Dehydroquinate <=> 3-Dehydroshikimate + H2O (R03084, EC 4.2.1.10). Catalysed by 3-dehydroquinate dehydratase II: aroQ (DQF64_08235).
Step 4: 3-Dehydroshikimate <=> Shikimate. Shikimate + NADP+ <=> 3-Dehydroshikimate + NADPH + H+ (R02413, EC 1.1.1.25). Catalysed by shikimate dehydrogenase: DQF64_12770.
Step 5: Shikimate <=> Shikimate 3-phosphate. ATP + Shikimate <=> ADP + Shikimate 3-phosphate (R02412, EC 2.7.1.71). Catalysed by shikimate kinase: DQF64_03405.
Step 6: Shikimate 3-phosphate <=> 5-O-(1-Carboxyvinyl)-3-phosphoshikimate. Phosphoenolpyruvate + Shikimate 3-phosphate <=> Orthophosphate + 5-O-(1-Carboxyvinyl)-3-phosphoshikimate (R03460, EC 2.5.1.19). Catalysed by 3-phosphoshikimate 1-carboxyvinyltransferase: aroA (DQF64_04025).
Step 7: 5-O-(1-Carboxyvinyl)-3-phosphoshikimate <=> Chorismate. 5-O-(1-Carboxyvinyl)-3-phosphoshikimate <=> Chorismate + Orthophosphate (R01714, EC 4.2.3.5). Catalysed by chorismate synthase: DQF64_07160.

Reaction sequence 13:
Step 1: D-Fructose 6-phosphate <=> D-Glucosamine 6-phosphate. L-Glutamine + D-Fructose 6-phosphate <=> L-Glutamate + D-Glucosamine 6-phosphate (R00768, EC 2.6.1.16). Catalysed by glutamine---fructose-6-phosphate transaminase (isomerizing): glmS (DQF64_01620).
Step 2: D-Glucosamine 6-phosphate <=> alpha-D-Glucosamine 1-phosphate. alpha-D-Glucosamine 1-phosphate <=> D-Glucosamine 6-phosphate (R02060, EC 5.4.2.10). Catalysed by phosphoglucosamine mutase: DQF64_05050.
Step 3: alpha-D-Glucosamine 1-phosphate <=> N-Acetyl-alpha-D-glucosamine 1-phosphate. Acetyl-CoA + alpha-D-Glucosamine 1-phosphate <=> CoA + N-Acetyl-alpha-D-glucosamine 1-phosphate (R05332, EC 2.3.1.157). Catalysed by bifunctional UDP-N-acetylglucosamine pyrophosphorylase / glucosamine-1-phosphate N-acetyltransferase: glmU (DQF64_03370).
Step 4: N-Acetyl-alpha-D-glucosamine 1-phosphate <=> UDP-N-acetyl-alpha-D-glucosamine. UTP + N-Acetyl-alpha-D-glucosamine 1-phosphate <=> Diphosphate + UDP-N-acetyl-alpha-D-glucosamine (R00416, EC 2.7.7.23). Catalysed by bifunctional UDP-N-acetylglucosamine pyrophosphorylase / glucosamine-1-phosphate N-acetyltransferase: glmU.
Step 5: UDP-N-acetyl-alpha-D-glucosamine <=> UDP-N-acetyl-3-(1-carboxyvinyl)-D-glucosamine. Phosphoenolpyruvate + UDP-N-acetyl-alpha-D-glucosamine <=> UDP-N-acetyl-3-(1-carboxyvinyl)-D-glucosamine + Orthophosphate (R00660, EC 2.5.1.7). Catalysed by UDP-N-acetylglucosamine 1-carboxyvinyltransferase: murA (DQF64_12075).
Step 6: UDP-N-acetyl-3-(1-carboxyvinyl)-D-glucosamine <=> UDP-N-acetylmuramate. UDP-N-acetylmuramate + NAD+ <=> UDP-N-acetyl-3-(1-carboxyvinyl)-D-glucosamine + NADH + H+ (R03191, EC 1.3.1.98). Catalysed by UDP-N-acetylmuramate dehydrogenase: DQF64_03560. Alternatively: UDP-N-acetylmuramate + NADP+ <=> UDP-N-acetyl-3-(1-carboxyvinyl)-D-glucosamine + NADPH + H+ (R03192, EC 1.3.1.98). Catalysed by UDP-N-acetylmuramate dehydrogenase: DQF64_03560.

Reaction sequence 14:
Step 1: Chorismate <=> Anthranilate. Chorismate + Ammonia <=> Anthranilate + Pyruvate + H2O (R00985, EC 4.1.3.27). Catalysed by anthranilate synthase component I: trpE (DQF64_11990); anthranilate synthase component II: DQF64_05070. Alternatively: Chorismate + L-Glutamine <=> Anthranilate + Pyruvate + L-Glutamate (R00986, EC 4.1.3.27). Catalysed by anthranilate synthase component I: trpE; anthranilate synthase component II: DQF64_05070.
Step 2: Anthranilate <=> N-(5-Phospho-D-ribosyl)anthranilate. N-(5-Phospho-D-ribosyl)anthranilate + Diphosphate <=> Anthranilate + 5-Phospho-alpha-D-ribose 1-diphosphate (R01073, EC 2.4.2.18). Catalysed by anthranilate phosphoribosyltransferase: trpD (DQF64_05065).
Step 3: N-(5-Phospho-D-ribosyl)anthranilate <=> 1-(2-Carboxyphenylamino)-1-deoxy-D-ribulose 5-phosphate (R03509, EC 5.3.1.24). Catalysed by phosphoribosylanthranilate isomerase: DQF64_11420.
Step 4: 1-(2-Carboxyphenylamino)-1-deoxy-D-ribulose 5-phosphate <=> Indoleglycerol phosphate. 1-(2-Carboxyphenylamino)-1-deoxy-D-ribulose 5-phosphate <=> Indoleglycerol phosphate + CO2 + H2O (R03508, EC 4.1.1.48). Catalysed by indole-3-glycerol phosphate synthase: DQF64_05060.
Step 5: Indoleglycerol phosphate <=> L-Tryptophan. L-Serine + Indoleglycerol phosphate <=> L-Tryptophan + D-Glyceraldehyde 3-phosphate + H2O (R02722, EC 4.2.1.20). Catalysed by tryptophan synthase alpha chain: DQF64_11375; tryptophan synthase beta chain: trpB (DQF64_11385).

Reaction sequence 15:
Step 1: Acetyl-CoA + Oxaloacetate <=> Citrate. Reaction R00351 (gltA), as in step 1 of reaction sequence 2.
Step 2: Citrate <=> cis-Aconitate. Reaction R01325 (DQF64_03320), as in step 2 of reaction sequence 2.
Step 3: cis-Aconitate <=> Isocitrate. Reaction R01900 (DQF64_03320), as in step 2 of reaction sequence 2.
Step 4: Isocitrate <=> Glyoxylate. Isocitrate <=> Succinate + Glyoxylate (R00479, EC 4.1.3.1). Catalysed by isocitrate/methylisocitrate lyase: DQF64_05875.
Step 5: Acetyl-CoA + Glyoxylate <=> (S)-Malate. (S)-Malate + CoA <=> Acetyl-CoA + H2O + Glyoxylate (R00472, EC 2.3.3.9). Catalysed by malate synthase: DQF64_05880.
Step 6: (S)-Malate <=> Oxaloacetate. Reaction R00342 (DQF64_11605), as in step 10 of reaction sequence 2.

Reaction sequence 16:
Step 1: L-Aspartate <=> 4-Phospho-L-aspartate. Reaction R00480 (DQF64_04925), as in step 1 of reaction sequence 7.
Step 2: 4-Phospho-L-aspartate <=> L-Aspartate 4-semialdehyde. Reaction R02291 (asd), as in step 2 of reaction sequence 7.
Step 3: L-Aspartate 4-semialdehyde <=> L-Homoserine. L-Homoserine + NAD+ <=> L-Aspartate 4-semialdehyde + NADH + H+ (R01773, EC 1.1.1.3). Catalysed by homoserine dehydrogenase: DQF64_12040. Alternatively: L-Homoserine + NADP+ <=> L-Aspartate 4-semialdehyde + NADPH + H+ (R01775, EC 1.1.1.3). Catalysed by homoserine dehydrogenase: DQF64_12040.
Step 4: L-Homoserine <=> O-Phospho-L-homoserine. ATP + L-Homoserine <=> ADP + O-Phospho-L-homoserine (R01771, EC 2.7.1.39). Catalysed by homoserine kinase type II: DQF64_01315.
Step 5: O-Phospho-L-homoserine <=> L-Threonine. O-Phospho-L-homoserine + H2O <=> L-Threonine + Orthophosphate (R01466, EC 4.2.3.1). Catalysed by threonine synthase: DQF64_14350.

Reaction sequence 17:
Step 1: UDP <=> dUDP. Reaction R02018 (DQF64_07540, DQF64_05550), as in step 7 of reaction sequence 9.
Step 2: dUDP <=> dUTP. Reaction R02331 (DQF64_08665), as in step 8 of reaction sequence 9.
Step 3: dUTP <=> dUMP. dUTP + H2O <=> dUMP + Diphosphate (R02100, EC 3.6.1.23). Catalysed by dUTP diphosphatase: DQF64_10685.
Step 4: dUMP <=> dTMP. dUMP + 5,10-Methylenetetrahydrofolate <=> Dihydrofolate + dTMP (R02101, EC 2.1.1.45). Catalysed by thymidylate synthase: DQF64_11090.
Step 5: dTMP <=> dTDP. ATP + dTMP <=> ADP + dTDP (R02094, EC 2.7.4.9). Catalysed by dTMP kinase: tmk (DQF64_14230).
Step 6: dTDP <=> dTTP. ATP + dTDP <=> ADP + dTTP (R02093, EC 2.7.4.6). Catalysed by nucleoside-diphosphate kinase: DQF64_08665.

Reaction sequence 18:
Step 1: L-Glutamate <=> N-Acetyl-L-glutamate. Acetyl-CoA + L-Glutamate <=> CoA + N-Acetyl-L-glutamate (R00259, EC 2.3.1.1). Catalysed by glutamate N-acetyltransferase / amino-acid N-acetyltransferase: argJ (DQF64_07980); amino-acid N-acetyltransferase: DQF64_13615.
Step 2: N-Acetyl-L-glutamate <=> N-Acetyl-L-glutamate 5-phosphate. ATP + N-Acetyl-L-glutamate <=> ADP + N-Acetyl-L-glutamate 5-phosphate (R02649, EC 2.7.2.8). Catalysed by acetylglutamate kinase: argB (DQF64_10680).
Step 3: N-Acetyl-L-glutamate 5-phosphate <=> N-Acetyl-L-glutamate 5-semialdehyde. N-Acetyl-L-glutamate 5-semialdehyde + Orthophosphate + NADP+ <=> N-Acetyl-L-glutamate 5-phosphate + NADPH + H+ (R03443, EC 1.2.1.38). Catalysed by N-acetyl-gamma-glutamyl-phosphate reductase: DQF64_04065.
Step 4: N-Acetyl-L-glutamate 5-semialdehyde <=> N-Acetylornithine. N-Acetylornithine + 2-Oxoglutarate <=> N-Acetyl-L-glutamate 5-semialdehyde + L-Glutamate (R02283, EC 2.6.1.11). Catalysed by acetylornithine/N-succinyldiaminopimelate aminotransferase: DQF64_06755.
Step 5: N-Acetylornithine <=> L-Ornithine. N-Acetylornithine + L-Glutamate <=> L-Ornithine + N-Acetyl-L-glutamate (R02282, EC 2.3.1.35). Catalysed by glutamate N-acetyltransferase / amino-acid N-acetyltransferase: argJ.

Reaction sequence 19:
Step 1: IMP <=> Xanthosine 5'-phosphate. IMP + NAD+ + H2O <=> Xanthosine 5'-phosphate + NADH + H+ (R01130, EC 1.1.1.205). Catalysed by IMP dehydrogenase: DQF64_03790.
Step 2: Xanthosine 5'-phosphate <=> GMP. ATP + Xanthosine 5'-phosphate + Ammonia <=> AMP + Diphosphate + GMP (R01230, EC 6.3.5.2). Catalysed by GMP synthase (glutamine-hydrolysing): DQF64_00370. Alternatively: ATP + Xanthosine 5'-phosphate + L-Glutamine + H2O <=> AMP + Diphosphate + GMP + L-Glutamate (R01231, EC 6.3.5.2). Catalysed by GMP synthase (glutamine-hydrolysing): DQF64_00370.
Step 3: GMP <=> GDP. ATP + GMP <=> ADP + GDP (R00332, EC 2.7.4.8). Catalysed by guanylate kinase: DQF64_09575.
Step 4: GDP <=> GTP. ATP + GDP <=> ADP + GTP (R00330, EC 2.7.4.6). Catalysed by nucleoside-diphosphate kinase: DQF64_08665.

Reaction sequence 20:
Step 1: UMP <=> UDP. ATP + UMP <=> ADP + UDP (R00158, EC 2.7.4.22). Catalysed by uridylate kinase: DQF64_03010.
Step 2: UDP <=> UTP. ATP + UDP <=> ADP + UTP (R00156, EC 2.7.4.6). Catalysed by nucleoside-diphosphate kinase: DQF64_08665.
Step 3: UTP <=> CTP. ATP + UTP + Ammonia <=> ADP + Orthophosphate + CTP (R00571, EC 6.3.4.2). Catalysed by CTP synthase: pyrG (DQF64_09285). Alternatively: ATP + UTP + L-Glutamine + H2O <=> ADP + Orthophosphate + CTP + L-Glutamate (R00573, EC 6.3.4.2). Catalysed by CTP synthase: pyrG.
Step 4: CTP <=> CDP. ATP + CDP <=> ADP + CTP (R00570, EC 2.7.4.6). Catalysed by nucleoside-diphosphate kinase: DQF64_08665.

Reaction sequence 21:
Step 1: D-Fructose 6-phosphate + D-Glyceraldehyde 3-phosphate <=> D-Erythrose 4-phosphate + D-Xylulose 5-phosphate (R01067, EC 2.2.1.1). Catalysed by transketolase: tkt (DQF64_10045).
Step 2: D-Erythrose 4-phosphate + D-Fructose 6-phosphate <=> Sedoheptulose 7-phosphate + D-Glyceraldehyde 3-phosphate. Sedoheptulose 7-phosphate + D-Glyceraldehyde 3-phosphate <=> D-Erythrose 4-phosphate + D-Fructose 6-phosphate (R08575, EC 2.2.1.2). Catalysed by transaldolase: DQF64_06340.
Step 3: Sedoheptulose 7-phosphate + D-Glyceraldehyde 3-phosphate <=> D-Ribose 5-phosphate + D-Xylulose 5-phosphate (R01641, EC 2.2.1.1). Catalysed by transketolase: tkt.
Step 4: D-Xylulose 5-phosphate <=> D-Ribulose 5-phosphate. D-Ribulose 5-phosphate <=> D-Xylulose 5-phosphate (R01529, EC 5.1.3.1). Catalysed by ribulose-phosphate 3-epimerase: DQF64_10190.
Step 5: D-Ribulose 5-phosphate <=> D-Ribose 5-phosphate. D-Ribose 5-phosphate <=> D-Ribulose 5-phosphate (R01056, EC 5.3.1.6). Catalysed by ribose 5-phosphate isomerase A: DQF64_05330.

Reaction sequence 22:
Step 1: Pantothenate <=> D-4'-Phosphopantothenate. ATP + Pantothenate <=> ADP + D-4'-Phosphopantothenate (R03018, EC 2.7.1.33). Catalysed by type III pantothenate kinase: DQF64_11690.
Step 2: D-4'-Phosphopantothenate <=> (R)-4'-Phosphopantothenoyl-L-cysteine. CTP + D-4'-Phosphopantothenate + L-Cysteine <=> CMP + Diphosphate + (R)-4'-Phosphopantothenoyl-L-cysteine (R04231, EC 6.3.2.5). Catalysed by phosphopantothenoylcysteine decarboxylase / phosphopantothenate---cysteine ligase: coaBC (DQF64_12575).
Step 3: (R)-4'-Phosphopantothenoyl-L-cysteine <=> Pantetheine 4'-phosphate. (R)-4'-Phosphopantothenoyl-L-cysteine <=> Pantetheine 4'-phosphate + CO2 (R03269, EC 4.1.1.36). Catalysed by phosphopantothenoylcysteine decarboxylase / phosphopantothenate---cysteine ligase: coaBC.
Step 4: Pantetheine 4'-phosphate <=> Dephospho-CoA. ATP + Pantetheine 4'-phosphate <=> Diphosphate + Dephospho-CoA (R03035, EC 2.7.7.3). Catalysed by pantetheine-phosphate adenylyltransferase: DQF64_11205.
Step 5: Dephospho-CoA <=> CoA. ATP + Dephospho-CoA <=> ADP + CoA (R00130, EC 2.7.1.24). Catalysed by dephospho-CoA kinase: DQF64_12930.

Reaction sequence 23:
Step 1: GTP <=> (8S)-3',8-Cyclo-7,8-dihydroguanosine 5'-triphosphate. GTP + S-Adenosyl-L-methionine + Reduced acceptor <=> (8S)-3',8-Cyclo-7,8-dihydroguanosine 5'-triphosphate + 5'-Deoxyadenosine + L-Methionine + Acceptor (R09394, EC 4.1.99.22). Catalysed by GTP 3',8-cyclase: DQF64_06840.
Step 2: (8S)-3',8-Cyclo-7,8-dihydroguanosine 5'-triphosphate <=> Precursor Z. (8S)-3',8-Cyclo-7,8-dihydroguanosine 5'-triphosphate + H2O <=> Precursor Z + Diphosphate (R11372, EC 4.6.1.17). Catalysed by cyclic pyranopterin monophosphate synthase: moaC (DQF64_06860).
Step 3: Precursor Z <=> Molybdopterin. Precursor Z + 2 Thiocarboxy-[sulfur-carrier protein] <=> Molybdopterin + 2 Sulfur-carrier protein (R09395, EC 2.8.1.12). Catalysed by molybdopterin synthase catalytic subunit: DQF64_06870.
Step 4: Molybdopterin <=> Adenylated molybdopterin. ATP + Molybdopterin <=> Diphosphate + Adenylated molybdopterin (R09726, EC 2.7.7.75). Catalysed by molybdopterin adenylyltransferase: moaB (DQF64_06850).
Step 5: Adenylated molybdopterin <=> Molybdoenzyme molybdenum cofactor. Adenylated molybdopterin + Molybdate <=> Molybdoenzyme molybdenum cofactor + AMP + H2O (R09735, EC 2.10.1.1). Catalysed by molybdopterin molybdotransferase: DQF64_06825.

Reaction sequence 24:
Step 1: IMP <=> N6-(1,2-Dicarboxyethyl)-AMP. GTP + IMP + L-Aspartate <=> GDP + Orthophosphate + N6-(1,2-Dicarboxyethyl)-AMP (R01135, EC 6.3.4.4). Catalysed by adenylosuccinate synthase: DQF64_07440.
Step 2: N6-(1,2-Dicarboxyethyl)-AMP <=> AMP. N6-(1,2-Dicarboxyethyl)-AMP <=> Fumarate + AMP (R01083, EC 4.3.2.2). Catalysed by adenylosuccinate lyase: DQF64_08545.
Step 3: AMP <=> ADP. ATP + AMP <=> 2 ADP (R00127, EC 2.7.4.3). Catalysed by adenylate kinase: DQF64_09945.
Step 4: ADP <=> ATP. ATP + NDP <=> ADP + Nucleoside triphosphate (R00331, EC 2.7.4.6). Catalysed by nucleoside-diphosphate kinase: DQF64_08665.

Reaction sequence 25:
Step 1: D-Ribulose 5-phosphate <=> D-Arabinose 5-phosphate. D-Arabinose 5-phosphate <=> D-Ribulose 5-phosphate (R01530, EC 5.3.1.13). Catalysed by arabinose-5-phosphate isomerase: DQF64_08400.
Step 2: D-Arabinose 5-phosphate <=> 3-Deoxy-D-manno-octulosonate 8-phosphate. 3-Deoxy-D-manno-octulosonate 8-phosphate + Orthophosphate <=> Phosphoenolpyruvate + D-Arabinose 5-phosphate + H2O (R03254, EC 2.5.1.55). Catalysed by 2-dehydro-3-deoxyphosphooctonate aldolase (KDO 8-P synthase): DQF64_09270.
Step 3: 3-Deoxy-D-manno-octulosonate 8-phosphate <=> 3-Deoxy-D-manno-octulosonate. 3-Deoxy-D-manno-octulosonate 8-phosphate + H2O <=> 3-Deoxy-D-manno-octulosonate + Orthophosphate (R03350, EC 3.1.3.45). Catalysed by 3-deoxy-D-manno-octulosonate 8-phosphate phosphatase (KDO 8-P phosphatase): DQF64_08395.
Step 4: 3-Deoxy-D-manno-octulosonate <=> CMP-3-deoxy-D-manno-octulosonate. CTP + 3-Deoxy-D-manno-octulosonate <=> Diphosphate + CMP-3-deoxy-D-manno-octulosonate (R03351, EC 2.7.7.38). Catalysed by 3-deoxy-manno-octulosonate cytidylyltransferase (CMP-KDO synthetase): kdsB (DQF64_03960).

Reaction sequence 26:
Step 1: Tetrahydrofolate <=> 5,10-Methylenetetrahydrofolate. 5,10-Methylenetetrahydrofolate + Glycine + H2O <=> Tetrahydrofolate + L-Serine (R00945, EC 2.1.2.1). Catalysed by glycine hydroxymethyltransferase: glyA (DQF64_05865).
Step 2: 5,10-Methylenetetrahydrofolate <=> 5,10-Methenyltetrahydrofolate. 5,10-Methylenetetrahydrofolate + NADP+ <=> 5,10-Methenyltetrahydrofolate + NADPH (R01220, EC 1.5.1.5). Catalysed by methylenetetrahydrofolate dehydrogenase (NADP+) / methenyltetrahydrofolate cyclohydrolase: folD (DQF64_06890).
Step 3: 5,10-Methenyltetrahydrofolate <=> 10-Formyltetrahydrofolate. 5,10-Methenyltetrahydrofolate + H2O <=> 10-Formyltetrahydrofolate + H+ (R01655, EC 3.5.4.9). Catalysed by methylenetetrahydrofolate dehydrogenase (NADP+) / methenyltetrahydrofolate cyclohydrolase: folD.
Step 4: 10-Formyltetrahydrofolate <=> Tetrahydrofolate. Tetrahydrofolate + Formate + ATP <=> ADP + Orthophosphate + 10-Formyltetrahydrofolate (R00943, EC 6.3.4.3). Catalysed by formate--tetrahydrofolate ligase: DQF64_04810.

Reaction sequence 27 (genes listed for only part of it):
Step 1: L-Histidine <=> Urocanate. L-Histidine <=> Urocanate + Ammonia (R01168, EC 4.3.1.3). Catalysed by histidine ammonia-lyase: hutH (DQF64_07835).
Step 2: Urocanate <=> 4-Imidazolone-5-propanoate. 4-Imidazolone-5-propanoate <=> Urocanate + H2O (R02914, EC 4.2.1.49). Catalysed by urocanate hydratase: DQF64_07875.
Step 3: 4-Imidazolone-5-propanoate <=> N-Formimino-L-glutamate. 4-Imidazolone-5-propanoate + H2O <=> N-Formimino-L-glutamate (R02288, EC 3.5.2.7). Catalysed by imidazolonepropionase: DQF64_07825.
Step 4: N-Formimino-L-glutamate <=> N-Formyl-L-glutamate. Reaction R02286. No gene is listed for this step.
Step 5: N-Formyl-L-glutamate <=> L-Glutamate. Reaction R00525. No gene is listed for this step.
Alternative to steps 4-5: N-Formimino-L-glutamate <=> L-Glutamate. N-Formimino-L-glutamate + H2O <=> L-Glutamate + Formamide (R02285, EC 3.5.3.8). Catalysed by formiminoglutamase: DQF64_07830.

Reaction sequence 28:
Step 1: Glycine + Lipoylprotein <=> [Protein]-S8-aminomethyldihydrolipoyllysine + CO2 (R03425, EC 1.4.4.2). Catalysed by glycine cleavage system P protein (glycine dehydrogenase): gcvP (DQF64_09845).
Step 2: [Protein]-S8-aminomethyldihydrolipoyllysine + Tetrahydrofolate <=> Dihydrolipoylprotein + 5,10-Methylenetetrahydrofolate + Ammonia (R04125, EC 2.1.2.10). Catalysed by glycine cleavage system T protein (aminomethyltransferase): gcvT (DQF64_09830).
Step 3: Dihydrolipoylprotein <=> Lipoylprotein. Dihydrolipoylprotein + NAD+ <=> Lipoylprotein + NADH + H+ (R03815, EC 1.8.1.4). Catalysed by dihydrolipoyl dehydrogenase: lpdA.
Step 4: From the substrate of step 2: Glycine + Tetrahydrofolate <=> Ammonia + 5,10-Methylenetetrahydrofolate. Glycine + Tetrahydrofolate + NAD+ <=> 5,10-Methylenetetrahydrofolate + Ammonia + CO2 + NADH + H+ (R01221, EC 1.4.1.27). Catalysed by glycine cleavage system P protein (glycine dehydrogenase): gcvP; dihydrolipoyl dehydrogenase: lpdA; glycine cleavage system T protein (aminomethyltransferase): gcvT; glycine cleavage system H protein: gcvH (DQF64_09835).

Reaction sequence 29:
Step 1: 3-Methyl-2-oxobutanoic acid + Acetyl-CoA <=> alpha-Isopropylmalate. alpha-Isopropylmalate + CoA <=> Acetyl-CoA + 3-Methyl-2-oxobutanoic acid + H2O (R01213, EC 2.3.3.13). Catalysed by 2-isopropylmalate synthase: leuA (DQF64_08255).
Step 2: alpha-Isopropylmalate => (2R,3S)-3-Isopropylmalate. alpha-Isopropylmalate <=> 2-Isopropylmaleate + H2O (R03968, EC 4.2.1.33). Catalysed by 3-isopropylmalate/(R)-2-methylmalate dehydratase large subunit: leuC (DQF64_05675); 3-isopropylmalate/(R)-2-methylmalate dehydratase small subunit: leuD (DQF64_05705). Then: (2R,3S)-3-Isopropylmalate <=> 2-Isopropylmaleate + H2O (R04001, EC 4.2.1.33). Catalysed by 3-isopropylmalate/(R)-2-methylmalate dehydratase large subunit: leuC; 3-isopropylmalate/(R)-2-methylmalate dehydratase small subunit: leuD.
Step 3: (2R,3S)-3-Isopropylmalate <=> 4-Methyl-2-oxopentanoate. (2R,3S)-3-Isopropylmalate + NAD+ <=> (2S)-2-Isopropyl-3-oxosuccinate + NADH + H+ (R04426, EC 1.1.1.85). Catalysed by 3-isopropylmalate dehydrogenase: leuB (DQF64_05715). Then: 4-Methyl-2-oxopentanoate + CO2 <=> (2S)-2-Isopropyl-3-oxosuccinate (R01652). Non-enzymatic.

Reaction sequence 30:
Step 1: Octanoyl-[acp] <=> [Lipoyl-carrier protein E2]-N6-octanoyl-L-lysine. Octanoyl-[acp] + Lipoyl-carrier protein E2 <=> [Lipoyl-carrier protein E2]-N6-octanoyl-L-lysine + Acyl-carrier protein (R12427, EC 2.3.1.181). Catalysed by lipoyl(octanoyl) transferase: lipB (DQF64_10325).
Step 2: [Lipoyl-carrier protein E2]-N6-octanoyl-L-lysine <=> Enzyme N6-(dihydrolipoyl)lysine. [Lipoyl-carrier protein E2]-N6-octanoyl-L-lysine + [Fe-S] cluster scaffold protein carrying a [4Fe-4S]2+ cluster + 2 S-Adenosyl-L-methionine + 2 Reduced [2Fe-2S] ferredoxin + 8 H+ <=> Enzyme N6-(dihydrolipoyl)lysine + [Fe-S] cluster scaffold protein + 2 Hydrogen sulfide + 4 Fe2+ + 2 L-Methionine + 2 5'-Deoxyadenosine + 2 Oxidized [2Fe-2S] ferredoxin (R12423, EC 2.8.1.8). Catalysed by lipoyl synthase: lipA (DQF64_03310).
Step 3: From the substrate of step 1: Octanoyl-[acp] <=> [Glycine cleavage system H]-N6-octanoyl-L-lysine. Octanoyl-[acp] + Glycine cleavage system H <=> [Glycine cleavage system H]-N6-octanoyl-L-lysine + Acyl-carrier protein (R12428, EC 2.3.1.181). Catalysed by lipoyl(octanoyl) transferase: lipB.
Step 4: [Glycine cleavage system H]-N6-octanoyl-L-lysine <=> Dihydrolipoylprotein. [Glycine cleavage system H]-N6-octanoyl-L-lysine + [Fe-S] cluster scaffold protein carrying a [4Fe-4S]2+ cluster + 2 S-Adenosyl-L-methionine + 2 Reduced [2Fe-2S] ferredoxin + 8 H+ <=> Dihydrolipoylprotein + [Fe-S] cluster scaffold protein + 2 Hydrogen sulfide + 4 Fe2+ + 2 L-Methionine + 2 5'-Deoxyadenosine + 2 Oxidized [2Fe-2S] ferredoxin (R12424, EC 2.8.1.8). Catalysed by lipoyl synthase: lipA.

Reaction sequence 31:
Step 1: 5-(2-Hydroxyethyl)-4-methylthiazole <=> 4-Methyl-5-(2-phosphooxyethyl)thiazole. ATP + 5-(2-Hydroxyethyl)-4-methylthiazole <=> ADP + 4-Methyl-5-(2-phosphooxyethyl)thiazole (R04448, EC 2.7.1.50). Catalysed by hydroxyethylthiazole kinase: DQF64_10320.
Step 2: New starting compound: 4-Amino-5-hydroxymethyl-2-methylpyrimidine <=> 4-Amino-2-methyl-5-(phosphooxymethyl)pyrimidine. ATP + 4-Amino-5-hydroxymethyl-2-methylpyrimidine <=> ADP + 4-Amino-2-methyl-5-(phosphooxymethyl)pyrimidine (R03471, EC 2.7.1.49). Catalysed by hydroxymethylpyrimidine/phosphomethylpyrimidine kinase: thiD (DQF64_10315).
Step 3: 4-Amino-2-methyl-5-(phosphooxymethyl)pyrimidine <=> 4-Amino-5-hydroxymethyl-2-methylpyrimidine diphosphate. ATP + 4-Amino-2-methyl-5-(phosphooxymethyl)pyrimidine <=> ADP + 4-Amino-5-hydroxymethyl-2-methylpyrimidine diphosphate (R04509, EC 2.7.4.7). Catalysed by hydroxymethylpyrimidine/phosphomethylpyrimidine kinase: thiD.
Step 4: 4-Amino-5-hydroxymethyl-2-methylpyrimidine diphosphate + 4-Methyl-5-(2-phosphooxyethyl)thiazole <=> Thiamin monophosphate. 4-Amino-5-hydroxymethyl-2-methylpyrimidine diphosphate + 4-Methyl-5-(2-phosphooxyethyl)thiazole <=> Diphosphate + Thiamin monophosphate (R03223, EC 2.5.1.3). Catalysed by thiamine-phosphate pyrophosphorylase: DQF64_03140, DQF64_10310.

Reaction sequence 32:
Step 1: 1,6-Anhydro-N-acetyl-beta-muramate <=> N-Acetylmuramic acid 6-phosphate. ATP + 1,6-Anhydro-N-acetyl-beta-muramate + H2O <=> ADP + N-Acetylmuramic acid 6-phosphate (R12755, EC 2.7.1.170). Catalysed by anhydro-N-acetylmuramic acid kinase: DQF64_11820.
Step 2: N-Acetylmuramic acid 6-phosphate <=> N-Acetylmuramate. N-Acetylmuramic acid 6-phosphate + H2O <=> N-Acetylmuramate + Orthophosphate (R11785, EC 3.1.3.105). Catalysed by N-acetyl-D-muramate 6-phosphate phosphatase: DQF64_00440.
Step 3: N-Acetylmuramate <=> N-Acetylmuramic acid alpha-1-phosphate. N-Acetylmuramate + ATP <=> N-Acetylmuramic acid alpha-1-phosphate + ADP (R11024, EC 2.7.1.221). Catalysed by N-acetylmuramate 1-kinase: DQF64_09625.
Step 4: N-Acetylmuramic acid alpha-1-phosphate <=> UDP-N-acetylmuramate. N-Acetylmuramic acid alpha-1-phosphate + UTP <=> UDP-N-acetylmuramate + Diphosphate (R11025, EC 2.7.7.99). Catalysed by N-acetyl-alpha-D-muramate 1-phosphate uridylyltransferase: DQF64_09620.

Reaction sequence 33:
Step 1: 3-Phospho-D-glycerate <=> 3-Phosphonooxypyruvate. 3-Phospho-D-glycerate + NAD+ <=> 3-Phosphonooxypyruvate + NADH + H+ (R01513, EC 1.1.1.95). Catalysed by D-3-phosphoglycerate dehydrogenase / 2-oxoglutarate reductase: DQF64_03195.
Step 2: 3-Phosphonooxypyruvate <=> O-Phospho-L-serine. O-Phospho-L-serine + 2-Oxoglutarate <=> 3-Phosphonooxypyruvate + L-Glutamate (R04173, EC 2.6.1.52). Catalysed by phosphoserine aminotransferase: DQF64_08505.
Step 3: O-Phospho-L-serine <=> L-Serine. O-Phospho-L-serine + H2O <=> L-Serine + Orthophosphate (R00582, EC 3.1.3.3). Catalysed by phosphoserine phosphatase: serB (DQF64_01045).

Reaction sequence 34:
Step 1: Chorismate <=> Prephenate (R01715, EC 5.4.99.5). Catalysed by chorismate mutase / prephenate dehydratase: DQF64_03985.
Step 2: Prephenate <=> Phenylpyruvate. Prephenate <=> Phenylpyruvate + H2O + CO2 (R01373, EC 4.2.1.51). Catalysed by chorismate mutase / prephenate dehydratase: DQF64_03985.
Step 3: Phenylpyruvate <=> L-Phenylalanine. L-Phenylalanine + 2-Oxoglutarate <=> Phenylpyruvate + L-Glutamate (R00694, EC 2.6.1.57, 2.6.1.9). Catalysed by histidinol-phosphate aminotransferase: DQF64_00575; aromatic-amino-acid transaminase: DQF64_13805.

Reaction sequence 35:
Step 1: L-Glutamate <=> L-Glutamyl 5-phosphate. ATP + L-Glutamate <=> ADP + L-Glutamyl 5-phosphate (R00239, EC 2.7.2.11). Catalysed by glutamate 5-kinase: DQF64_06435.
Step 2: L-Glutamyl 5-phosphate <=> L-Glutamate 5-semialdehyde. L-Glutamate 5-semialdehyde + Orthophosphate + NADP+ <=> L-Glutamyl 5-phosphate + NADPH + H+ (R03313, EC 1.2.1.41). Catalysed by glutamate-5-semialdehyde dehydrogenase: DQF64_00645, DQF64_13600.
Step 3: L-Glutamate 5-semialdehyde <=> (S)-1-Pyrroline-5-carboxylate. L-Glutamate 5-semialdehyde <=> (S)-1-Pyrroline-5-carboxylate + H2O (R03314). Non-enzymatic.
Step 4: (S)-1-Pyrroline-5-carboxylate <=> L-Proline. L-Proline + NADP+ <=> (S)-1-Pyrroline-5-carboxylate + NADPH + H+ (R01251, EC 1.5.1.2). Catalysed by pyrroline-5-carboxylate reductase: DQF64_02675.

Reaction sequence 36:
Step 1: Choline <=> Betaine aldehyde. Choline + Acceptor <=> Betaine aldehyde + Reduced acceptor (R01025, EC 1.1.99.1). Catalysed by choline dehydrogenase: betA (DQF64_07895).
Step 2: Betaine aldehyde <=> Betaine. Betaine aldehyde + NAD+ + H2O <=> Betaine + NADH + 2 H+ (R02565, EC 1.2.1.8). Catalysed by betaine-aldehyde dehydrogenase: DQF64_07900. Alternatively: Betaine aldehyde + NADP+ + H2O <=> Betaine + NADPH + 2 H+ (R02566, EC 1.2.1.8). Catalysed by betaine-aldehyde dehydrogenase: DQF64_07900.

Reaction sequence 37:
Step 1: Phosphatidate <=> CDP-diacylglycerol. CTP + Phosphatidate <=> Diphosphate + CDP-diacylglycerol (R01799, EC 2.7.7.41). Catalysed by phosphatidate cytidylyltransferase: DQF64_03040, DQF64_07550.
Step 2: CDP-diacylglycerol <=> Phosphatidylserine. CDP-diacylglycerol + L-Serine <=> CMP + Phosphatidylserine (R01800, EC 2.7.8.8). Catalysed by CDP-diacylglycerol---serine O-phosphatidyltransferase: pssA (DQF64_13750).
Step 3: Phosphatidylserine <=> Phosphatidylethanolamine. Phosphatidylserine <=> Phosphatidylethanolamine + CO2 (R02055, EC 4.1.1.65). Catalysed by phosphatidylserine decarboxylase: psd (DQF64_00400).

Reaction sequence 38:
Step 1: Carbamoyl phosphate + L-Ornithine <=> L-Citrulline. Carbamoyl phosphate + L-Ornithine <=> Orthophosphate + L-Citrulline (R01398, EC 2.1.3.3). Catalysed by ornithine carbamoyltransferase: argF (DQF64_07050).
Step 2: L-Citrulline + L-Aspartate <=> N-(L-Arginino)succinate. ATP + L-Citrulline + L-Aspartate <=> AMP + Diphosphate + N-(L-Arginino)succinate (R01954, EC 6.3.4.5). Catalysed by argininosuccinate synthase: DQF64_09590.
Step 3: N-(L-Arginino)succinate <=> L-Arginine + Fumarate. N-(L-Arginino)succinate <=> Fumarate + L-Arginine (R01086, EC 4.3.2.1). Catalysed by argininosuccinate lyase: argH (DQF64_01790).

Reaction sequence 39:
Step 1: UDP-N-acetyl-alpha-D-glucosamine <=> N-Acetyl-D-mannosamine. UDP-N-acetyl-alpha-D-glucosamine + H2O <=> N-Acetyl-D-mannosamine + UDP (R00414, EC 3.2.1.183). Catalysed by UDP-N-acetylglucosamine 2-epimerase (hydrolysing): neuC (DQF64_00680).
Step 2: N-Acetyl-D-mannosamine <=> N-Acetylneuraminate. N-Acetylneuraminate + Orthophosphate <=> N-Acetyl-D-mannosamine + Phosphoenolpyruvate + H2O (R01804, EC 2.5.1.56). Catalysed by N-acetylneuraminate synthase: neuB (DQF64_00690).
Step 3: N-Acetylneuraminate <=> CMP-N-acetylneuraminate. CTP + N-Acetylneuraminate <=> Diphosphate + CMP-N-acetylneuraminate (R01117, EC 2.7.7.43). Catalysed by N-acylneuraminate cytidylyltransferase: DQF64_00685.

Reaction sequence 40:
Step 1: L-Serine <=> O-Acetyl-L-serine. L-Serine + Acetyl-CoA <=> O-Acetyl-L-serine + CoA (R00586, EC 2.3.1.30). Catalysed by serine O-acetyltransferase: cysE (DQF64_07045).
Step 2: O-Acetyl-L-serine + Hydrogen sulfide <=> L-Cysteine. O-Acetyl-L-serine + Hydrogen sulfide <=> L-Cysteine + Acetate (R00897, EC 2.5.1.47). Catalysed by cysteine synthase: cysK (DQF64_00300).

Reaction sequence 41:
Step 1: L-Glutamate <=> gamma-L-Glutamyl-L-cysteine. ATP + L-Glutamate + L-Cysteine <=> ADP + Orthophosphate + gamma-L-Glutamyl-L-cysteine (R00894, EC 6.3.2.2). Catalysed by glutamate---cysteine ligase: DQF64_00175.
Step 2: gamma-L-Glutamyl-L-cysteine <=> Glutathione. ATP + gamma-L-Glutamyl-L-cysteine + Glycine <=> ADP + Orthophosphate + Glutathione (R00497, EC 6.3.2.3). Catalysed by glutathione synthase: DQF64_11310.

Reaction sequence 42:
Step 1: Acetyl-CoA <=> Acetyl phosphate. Acetyl-CoA + Orthophosphate <=> CoA + Acetyl phosphate (R00230, EC 2.3.1.8). Catalysed by phosphate acetyltransferase: DQF64_03920.
Step 2: Acetyl phosphate <=> Acetate. ATP + Acetate <=> ADP + Acetyl phosphate (R00315, EC 2.7.2.1). Catalysed by acetate kinase: DQF64_03915.

Reaction sequence 43:
Step 1: L-Proline <=> (S)-1-Pyrroline-5-carboxylate. L-Proline + Quinone <=> (S)-1-Pyrroline-5-carboxylate + Hydroquinone (R01253, EC 1.5.5.2). Catalysed by RHH-type transcriptional regulator, proline utilization regulon repressor / proline dehydrogenase / delta 1-pyrroline-5-carboxylate dehydrogenase: DQF64_06240.
Step 2: (S)-1-Pyrroline-5-carboxylate <=> L-Glutamate 5-semialdehyde. L-Glutamate 5-semialdehyde <=> (S)-1-Pyrroline-5-carboxylate + H2O (R03314). Non-enzymatic.

Name of this pathway: Metabolic pathways - Moraxella bovis
KEGG pathway mboi01100
